One subsystem of SRR22360830_bin.22 (ParkinsonLab/Chicken_microbiome), a genome-scale metabolic model of an organism or community that the file does not name: 4 reactions and 1 gene.
The model file names no subsystems; reactions are grouped by the subsystem or pathway that their identifiers have in BiGG, VMH, KEGG or MetaCyc, so a group may be only a fragment of its pathway.

- H+ + ATP + Formate -> H2O + CO2 + dATP in the cytosol. Anaerobic Adenosine desoxribonucleotide-triphosphate reductase (EC 1.1.98.6), encoded by k141_54563_6439_4190.
- H+ + CTP + Formate -> H2O + CO2 + dCTP in the cytosol. Anaerobic Cytosine desoxribonucleotide-triphosphate reductase (EC 1.1.98.6), encoded by k141_54563_6439_4190.
- H+ + GTP + Formate -> H2O + CO2 + dGTP in the cytosol. Anaerobic Guanine desoxribonucleotide-triphosphate reductase (EC 1.1.98.6), encoded by k141_54563_6439_4190.
- H+ + UTP + Formate -> H2O + CO2 + dUTP in the cytosol. Anaerobic Uridine desoxribonucleotide-triphosphate reductase (EC 1.1.98.6), encoded by k141_54563_6439_4190.

Subsystem: guanosine deoxyribonucleotides de novo biosynthesis II